One subsystem of AGORA2 Clostridium pasteurianum DSM 525 ATCC 6013, a genome-scale metabolic model of Clostridium pasteurianum DSM 525 ATCC 6013, version 2.01: 20 reactions and 24 genes.

reaction | equation | compartment | EC | gene rule | PMID
O-Acetyl-L-homoserine acetate-lyase | O-Acetyl-L-homoserine + Reduced thioredoxin + thiosulfate(2-) <=> Acetate + proton + L-homocysteine + Sulfite + Oxidized thioredoxin | cytosol | 2.5.1.49 | F502_RS14455 or F502_RS14525 or F502_RS12140 or F502_RS05445 | -
cysteine synthase (Thiosulfate) | O-Acetyl-L-serine + Reduced thioredoxin + thiosulfate(2-) <=> Acetate + L-cysteine + proton + Sulfite + Oxidized thioredoxin | cytosol | 2.5.1.47 | F502_RS14375 or F502_RS14440 or F502_RS06970 | -
Cysteine Desulfhydrase | L-cysteine + Water => Hydrogen sulfide + Ammonium + Pyruvate | cytosol | 4.4.1.1 | F502_RS15195 or (F502_RS05140 or F502_RS19140) | -
O-acetylhomoserine (thiol)-lyase | O-Acetyl-L-homoserine + Hydrogen sulfide => Acetate + proton + L-homocysteine | cytosol | 2.5.1.49 | F502_RS14525 or F502_RS05445 or F502_RS12140 or F502_RS14455 | -
Cystathionine Beta-Synthase | L-homocysteine + L-serine => L-cystathionine + Water | cytosol | 4.2.1.22 | F502_RS15190 | -
Cystathionine G-Lyase | L-cystathionine + Water => 2-Oxobutanoate + L-cysteine + Ammonium | cytosol | 4.4.1.1 | F502_RS15195 | -
O-Acetyl-L-homoserine succinate-lyase (adding cysteine) | O-Acetyl-L-homoserine + L-cysteine => Acetate + L-cystathionine + proton | cytosol | 2.5.1.48 | F502_RS19185 or F502_RS05145 | -
cystathionine b-lyase | L-cystathionine + Water => L-homocysteine + Ammonium + Pyruvate | cytosol | 4.4.1.8 | F502_RS19140 or F502_RS05140 | -
5-MethyltetrahydrofolateL-homocysteine S-methyltransferase | 5-Methyltetrahydrofolate + L-homocysteine <=> proton + L-methionine + 5,6,7,8-Tetrahydrofolate | cytosol | 2.1.1.13 | F502_RS17005 | -
Methionine Adenosyltransferase | ATP + Water + L-methionine => S-Adenosyl-L-methionine + hydrogenphosphate + Diphosphate | cytosol | 2.5.1.6 | F502_RS12050 or F502_RS14550 | -
S-Adenosyl-L-methionine DNA cytosine-5--methyltransferase | S-Adenosyl-L-methionine + DNA cytosine => S-Adenosyl-L-homocysteine + DNA 5-methylcytosine + proton | cytosol | - | F502_RS15200 | -
S-adenosylhomocysteine nucleosidase reversible | S-Adenosyl-L-homocysteine + Water <=> Adenine + S-Ribosyl-L-homocysteine | cytosol | 3.2.2.9 | F502_RS08200 and F502_RS08200 | -
S-ribosylhomocysteine cleavage enzyme | S-Ribosyl-L-homocysteine => 4,5-dihydroxy-2,3-pentanedione + L-homocysteine | cytosol | 4.4.1.21 | F502_RS02930 | -
O-succinylhomoserine lyase reversible | L-cysteine + O-Succinyl-L-homoserine <=> L-cystathionine + proton + Succinate | cytosol | 4.2.99.9 | F502_RS19185 or F502_RS05145 | -
cysteine synthase | O-Acetyl-L-serine + Hydrogen sulfide => Acetate + L-cysteine + proton | cytosol | 2.5.1.47 | F502_RS06970 or F502_RS14440 or F502_RS14375 | -
O-succinylhomoserine lyase (H2S), irreversible | Hydrogen sulfide + O-Succinyl-L-homoserine => proton + L-homocysteine + Succinate | cytosol | 4.2.99.9 | F502_RS14455 or F502_RS14525 or F502_RS12140 or F502_RS05445 | -
homoserine O-succinyltransferase | L-homoserine + Succinyl-CoA => Coenzyme A + O-Succinyl-L-homoserine | cytosol | 2.3.1.46 | F502_RS05450 or F502_RS11790 | -
O-succinylhomoserine lyase (elimination) | Water + O-Succinyl-L-homoserine => 2-Oxobutanoate + proton + Ammonium + Succinate | cytosol | - | F502_RS05145 or F502_RS19185 | -
Serine acetyltransferase (EC 2.3.1.30) | Acetyl-CoA + L-serine => O-Acetyl-L-serine + Coenzyme A | cytosol | 2.3.1.30 | F502_RS13170 | -
L-Serine Ammonia-Lyase Ec:4.3.1.17 | L-serine => Ammonium + Pyruvate | cytosol | 4.3.1.17 | F502_RS13110 and F502_RS13105 | -

Subsystem: Methionine and cysteine metabolism